Organism: Mus musculus
Category: Metabolic

Description:
A triglyceride (TG, triacylglycerol, TAG, or triacylglyceride) is an ester derived from glycerol and three fatty acids. Triglycerides are the main constituents of body fat in humans and other animals, as well as vegetable fat. They are also present in the blood to enable the bidirectional transference of adipose fat and blood glucose from the liver, and are a major component of human skin oils (Wikipedia). De novo biosynthesis of triglycerides is also known as the phosphatidic acid pathway, and it is mainly associated with the liver and adipose tissue. All membrane-localized enzymes are coloured dark green in the image. First, dihydroxyacetone phosphate (or glycerone phosphate) from glycolysis is used by the cytosolic enzyme glycerol-3-phosphate dehydrogenase [NAD(+)] to synthesize sn-glycerol 3-phosphate. Second, the mitochondrial outer membrane enzyme glycerol-3-phosphate acyltransferase esterifies an acyl-group to the sn-1 position of sn-glycerol 3-phosphate to form 1-acyl-sn-glycerol 3-phosphate (lysophosphatidic acid or LPA). The next three steps are localized to the endoplasmic reticulum membrane. The enzyme 1-acyl-sn-glycerol-3-phosphate acyltransferase converts LPA into phosphatidic acid (1,2-diacyl-sn-glycerol 3-phosphate) by esterifying an acyl-group to the sn-2 position of the glycerol backbone. Next, magnesium-dependent phosphatidate phosphatase catalyzes the conversion of phosphatidic acid into diacylglycerol. Last, the enzyme diacylglycerol O-acyltransferase synthesizes triacylglycerol from diacylglycerol and a fatty acyl-CoA.

Steps:
1. NADH + Dihydroxyacetone phosphate + Hydrogen Ion => NAD + Glycerol 3-phosphate; enzyme: Glycerol-3-phosphate dehydrogenase [NAD(+)], cytoplasmic (Gpd1)
2. Tetradecanoyl-CoA + Glycerol 3-phosphate => Coenzyme A + LPA(14:0/0:0); enzyme: Glycerol-3-phosphate acyltransferase 1, mitochondrial (Gpam)
3. Transport: LPA(14:0/0:0) [Mitochondrial Outer Membrane] => LPA(14:0/0:0) [Endoplasmic Reticulum Membrane]
4. Dihomo-gamma-Linolenoyl-CoA + LPA(14:0/0:0) => Coenzyme A + PA(14:0/20:3(8Z,11Z,14Z)); enzyme: 1-acyl-sn-glycerol-3-phosphate acyltransferase beta (Agpat2)
5. Water + PA(14:0/20:3(8Z,11Z,14Z)) => DG(14:0/20:3(8Z,11Z,14Z)/0:0) + Phosphate; enzyme: Phosphatidate phosphatase LPIN1 (Lpin1)
6. Osbondoyl-CoA + DG(14:0/20:3(8Z,11Z,14Z)/0:0) => Coenzyme A + TG(14:0/20:3(8Z,11Z,14Z)/22:5(4Z,7Z,10Z,13Z,16Z)); enzyme: Diacylglycerol O-acyltransferase 1 (Dgat1)

Linked pathways:
Glycolysis via Dihydroxyacetone phosphate

Proteins:
Diacylglycerol O-acyltransferase 1 (Dgat1, Q9Z2A7); Glycerol-3-phosphate acyltransferase 1, mitochondrial (Gpam, Q61586); Phosphatidate phosphatase LPIN1 (Lpin1, Q91ZP3); 1-acyl-sn-glycerol-3-phosphate acyltransferase beta (Agpat2, Q8K3K7); Glycerol-3-phosphate dehydrogenase [NAD(+)], cytoplasmic (Gpd1, P13707)

Metabolites:
Coenzyme A; DG(14:0/20:3(8Z,11Z,14Z)/0:0); Dihomo-gamma-Linolenoyl-CoA; Dihydroxyacetone phosphate; Glycerol 3-phosphate; Hydrogen Ion; LPA(14:0/0:0); NAD; NADH; Osbondoyl-CoA; PA(14:0/20:3(8Z,11Z,14Z)); Phosphate; TG(14:0/20:3(8Z,11Z,14Z)/22:5(4Z,7Z,10Z,13Z,16Z)); Tetradecanoyl-CoA; Water

Pathway: De Novo Triacylglycerol Biosynthesis TG(14:0/20:3(8Z,11Z,14Z)/22:5(4Z,7Z,10Z,13Z,16Z)) (SMP0064254, PW065264)